Nitrogen metabolism in Acetobacter senegalensis
Subsystem of KBase model GCF_001499615.1, a genome-scale metabolic model of Acetobacter senegalensis. It holds 5 reactions and 4 genes.
The model file names no subsystems; reactions are grouped by the subsystem or pathway that their identifiers have in BiGG, VMH, KEGG or MetaCyc, so a group may be only a fragment of its pathway.

reaction | equation | compartment | EC | gene rule | PMID
rxn00568_c0: ammonium-hydroxide:NADP+ oxidoreductase | 3 NADH + 5 H+ + Nitrite => 2 H2O + 3 NAD + NH3 | cytosol | 1.6.6.-, 1.7.1.15, 1.7.1.4 | ASN_RS16190 and nirB [ASN_RS16185] | -
rxn00102_c0: carbonate hydro-lyase (carbon-dioxide-forming) | H+ + H2CO3 <=> H2O + CO2 | cytosol | 4.2.1.1 | ASN_RS13020 | -
rxn03990_c0: nitric oxide, NAD(P)H2:oxygen oxidoreductase | NADH + 2 O2 + 2 NO <=> NAD + H+ + 2 Nitrate | cytosol | 1.14.12.17 | hmpA [ASN_RS03715] | -
rxn03991_c0: nitric oxide, NADPH2:oxygen oxidoreductase | NADPH + 2 O2 + 2 NO <=> NADP + H+ + 2 Nitrate | cytosol | 1.14.12.17 | hmpA [ASN_RS03715] | -
rxn00569_c0: Nitrite reductase (NAD(P)H) | 3 NADPH + 5 H+ + Nitrite => 2 H2O + 3 NADP + NH3 | cytosol | 1.7.1.4 | nirB [ASN_RS16185] | -